One subsystem of Staphylococcus aureus subsp. aureus USA300_TCH1516_GCF_000017085.1.seed (wupeng1998/PEAR), a genome-scale metabolic model of Staphylococcus aureus subsp. aureus USA300: 15 reactions and 14 genes.
The model file names no subsystems; reactions are grouped by the subsystem or pathway that their identifiers have in BiGG, VMH, KEGG or MetaCyc, so a group may be only a fragment of its pathway.

- 2-Oxoglutarate + L-histidinol-phosphate <-> L-Glutamate + imidazole acetol-phosphate in the cytosol. 5-Amino-2-oxopentanoate:2-oxoglutarate aminotransferase (EC 2.6.1.9), encoded by WP_000663030.1 and WP_000639183.1.
- L-Glutamate + Formamide -> H2O + N-Formimino-L-glutamate in the cytosol. N-Formimino-L-glutamate formiminohydrolase (EC 3.5.3.8), encoded by WP_000277968.1.
- ATP + PRPP -> PPi + H+ + Phosphoribosyl-ATP in the cytosol. 1-(5-phospho-D-ribosyl)-ATP:diphosphate phospho-alpha-D-ribosyl-transferase (EC 2.4.2.17), encoded by WP_001065590.1 or WP_000944150.1.
- H2O + Phosphoribosyl-ATP -> PPi + 2 H+ + Phosphoribosyl-AMP in the cytosol. Phosphoribosyl-ATP pyrophosphohydrolase (EC 3.6.1.31), no gene assigned.
- Phosphoribosyl-AMP + H2O -> phosphoribosylformiminoaicar-phosphate in the cytosol. 1-(5-phospho-D-ribosyl)-AMP 1,6-hydrolase (EC 3.5.4.19), no gene assigned.
- H+ + phosphoribosylformiminoaicar-phosphate <-> phosphoribulosylformimino-AICAR-phosphate in the cytosol. N-(5'-Phospho-D-ribosylformimino)-5-amino-1- (5''-phospho-D-ribosyl)-4-imidazolecarboxamide ketol-isomerase (EC 5.3.1.16), encoded by WP_000571736.1.
- L-Glutamine + phosphoribulosylformimino-AICAR-phosphate -> L-Glutamate + 2 H+ + D-erythro-imidazol-glycerol-phosphate + AICAR in the cytosol. Imidazole-glycerol-3-phosphate synthase (EC 2.4.2.-, 4.1.3.-, 4.3.2.10), encoded by WP_000635623.1.
- D-erythro-imidazol-glycerol-phosphate -> H2O + imidazole acetol-phosphate in the cytosol. D-erythro-1-(Imidazol-4-yl)glycerol 3-phosphate hydro-lyase (EC 4.2.1.19), encoded by WP_000640266.1.
- H2O + H+ + 4-Imidazolone-5-propanoate -> N-Formimino-L-glutamate in the cytosol. 4-imidazolone-5-propanoate amidohydrolase (EC 3.5.2.7), encoded by WP_000998767.1.
- H2O + NAD + Imidazole acetaldehyde -> NADH + 2 H+ + 4-Imidazoleacetate in the cytosol. Imidazole acetaldehyde:NAD+ oxidoreductase (EC 1.2.1.3), encoded by WP_001021214.1 or WP_001206093.1.
- H+ + 4-Imidazolone-5-propanoate <-> H2O + Urocanate in the cytosol. 4,5-Dihydro-4-oxo-5-imidazolepropanoate hydro-lyase (EC 4.2.1.49), encoded by WP_001226823.1.
- H2O + L-histidinol-phosphate -> Phosphate + L-Histidinol in the cytosol. L-Histidinol-phosphate phosphohydrolase (EC 3.1.3.15), no gene assigned.
- NAD + L-Histidinol <-> NADH + H+ + L-Histidinal in the cytosol. L-Histidinol:NAD+ oxidoreductase (EC 1.1.1.23), encoded by WP_000930643.1.
- H2O + NAD + L-Histidinal -> NADH + 2 H+ + L-Histidine in the cytosol. L-Histidinal:NAD+ oxidoreductase (EC 1.1.1.23), encoded by WP_000930643.1.
- L-Histidine -> NH3 + Urocanate in the cytosol. L-histidine ammonia-lyase (urocanate-forming) (EC 4.3.1.3), encoded by WP_000177464.1.

Genes: WP_000663030.1, WP_000639183.1, WP_000177464.1, WP_001065590.1, WP_000944150.1, WP_000930643.1, WP_000571736.1, WP_000998767.1, WP_000635623.1, WP_001021214.1, WP_001206093.1, WP_000277968.1, WP_001226823.1, WP_000640266.1

Subsystem: Histidine metabolism